Novobiocin biosynthesis - Staphylococcus aureus subsp. aureus ST228/15532 (MRSA)
KEGG pathway sauk00401
Organism: Staphylococcus aureus subsp. aureus ST228/15532 (MRSA) (Prokaryotes > Bacteria > Bacilli > Staphylococcus)
Projected from a reference pathway through KEGG orthologs, so not all of it need apply to this organism.
Class: Metabolism > Biosynthesis of other secondary metabolites

## Reactions
  L-Tyrosine <=> 3-(4-Hydroxyphenyl)pyruvate. L-Tyrosine + 2-Oxoglutarate <=> 3-(4-Hydroxyphenyl)pyruvate + L-Glutamate (R00734, EC 2.6.1.9). Catalysed by histidinol-phosphate aminotransferase: hisC2 (SAI3T3_1005620), SAI3T3_1020090.
  Prephenate => 3-(4-Hydroxyphenyl)pyruvate. Prephenate + NAD+ <=> 3-(4-Hydroxyphenyl)pyruvate + CO2 + NADH + H+ (R01728, EC 1.3.1.12). Catalysed by prephenate dehydrogenase: SAI3T3_1009820.
